One subsystem of Lactobacillus casei strain LC5 (Tjmoutinho/Lactobacillus), a genome-scale metabolic model of Lacticaseibacillus casei: 15 reactions and 20 genes.
The model file names no subsystems; reactions are grouped by the subsystem or pathway that their identifiers have in BiGG, VMH, KEGG or MetaCyc, so a group may be only a fragment of its pathway.

1. L-ribulose-5-phosphate 4-epimerase, EC 5.1.3.4
   L-ribulose-5-phosphate <=> D-Xylulose5-phosphate  (cytosol)
   Genes: 1582__SBML_DOTcSBML_DOT__peg_._2831 or 1582__SBML_DOTcSBML_DOT__peg_._2853

2. ATP:D-xylulose 5-phosphotransferase, EC 2.7.1.17
   ATP + D-Lyxulose <=> ADP + H+ + D-Xylulose5-phosphate  (cytosol)
   Genes: 1582__SBML_DOTcSBML_DOT__peg_._390

3. ATP:D-ribulose 5-phosphotransferase, EC 2.7.1.16, 2.7.1.47
   ATP + D-Ribulose <=> ADP + H+ + D-Ribulose5-phosphate  (cytosol)
   Genes: 1582__SBML_DOTcSBML_DOT__peg_._341

4. D-xylose aldose-ketose-isomerase, EC 5.3.1.5
   Xylose <=> D-Lyxulose  (cytosol)
   Genes: 1582__SBML_DOTcSBML_DOT__peg_._1107 or 1582__SBML_DOTcSBML_DOT__peg_._1161

5. UTP:alpha-D-glucose-1-phosphate uridylyltransferase, EC 2.7.7.9
   UTP + Glucose-1-phosphate <=> PPi + UDP-glucose  (cytosol)
   Genes: 1582__SBML_DOTcSBML_DOT__peg_._1062

6. D-Galacturonate aldose-ketose-isomerase, EC 5.3.1.12
   D-Galacturonate <=> D-Tagaturonate  (cytosol)
   Genes: 1582__SBML_DOTcSBML_DOT__peg_._43

7. ATP:L-xylulose 1-phosphotransferase, EC 2.7.1.5
   ATP + L-Lyxulose <=> ADP + H+ + L-Xylulose 1-phosphate  (cytosol)
   Genes: 1582__SBML_DOTcSBML_DOT__peg_._2745

8. L-xylulose 1-phosphate glycolaldehyde-lyase (glycerone-phosphate-forming), EC 4.1.2.19
   L-Xylulose 1-phosphate <=> Glycerone-phosphate + Glycolaldehyde  (cytosol)
   Genes: 1582__SBML_DOTcSBML_DOT__peg_._181 or 1582__SBML_DOTcSBML_DOT__peg_._2848 or 1582__SBML_DOTcSBML_DOT__peg_._2864

9. L-ribulose-5-phosphate 3-epimerase, EC 5.-.-.-, 5.1.3.1, 5.1.3.22
   L-ribulose-5-phosphate <=> L-Xylulose 5-phosphate  (cytosol)
   Genes: 1582__SBML_DOTcSBML_DOT__peg_._1806 or 1582__SBML_DOTcSBML_DOT__peg_._604

10. D-Mannonate:NAD+ 5-oxidoreductase, EC 1.1.1.57
   NAD + D-Mannonate <=> NADH + H+ + D-Fructuronate  (cytosol)
   Genes: 1582__SBML_DOTcSBML_DOT__peg_._45

11. D-glucuronate aldose-ketose-isomerase, EC 5.3.1.12
   Glucuronate <=> D-Fructuronate  (cytosol)
   Genes: 1582__SBML_DOTcSBML_DOT__peg_._43

12. L-Arabitol:NADP+ 1-oxidoreductase, EC 1.1.1.21
   NADP + L-Lyxitol <=> NADPH + H+ + L-Arabinose  (cytosol)
   Genes: 1582__SBML_DOTcSBML_DOT__peg_._237

13. L-Arabinose aldose-ketose-isomerase, EC 5.3.1.4
   L-Arabinose <=> L-Ribulose  (cytosol)
   Genes: 1582__SBML_DOTcSBML_DOT__peg_._2782 or 1582__SBML_DOTcSBML_DOT__peg_._309

14. D-mannonate hydro-lyase, EC 4.2.1.8
   D-Mannonate => H2O + 2-keto-3-deoxygluconate  (cytosol)
   Genes: 1582__SBML_DOTcSBML_DOT__peg_._44

15. 2-Dehydro-3-deoxy-D-gluconate:NAD+ 5-oxidoreductase, EC 1.1.1.125, 1.1.1.127
   NAD + 2-keto-3-deoxygluconate <=> NADH + H+ + 2,5-Diketo-3-deoxy-D-gluconate  (cytosol)
   Genes: 1582__SBML_DOTcSBML_DOT__peg_._2775 or 1582__SBML_DOTcSBML_DOT__peg_._2775

Subsystem: Pentose and glucuronate interconversions